Caprolactam degradation in Acidaminococcus fermentans (strain ATCC 25085 / DSM 20731 / VR4)
Subsystem of Path2Models BMID000000141191, a genome-scale metabolic model of Acidaminococcus fermentans (strain ATCC 25085 / DSM 20731 / VR4). It holds 1 reaction and 2 genes.
The model assigns no subsystems; reactions are grouped by the KEGG pathway of their KEGG reaction, so a group may be only a fragment of its pathway. Arrows are two-way because the pipeline did not curate directions.

1. (S)-3-hydroxyacyl-CoA:NAD+ oxidoreductase, EC 1.1.1.157, 1.1.1.35
   H(+) + NADH(2-) + 3-oxoadipyl-CoA(5-) <=> 3-hydroxyadipyl-CoA + NAD(+)  (intracellular)
   Genes: ACFER_RS07515 [Acfer_1476] or MetaCyc_GHUL_836_MONOMER
   KEGG R06941